Model Exported from COBRA Toolbox (Ampholyt/ppa-yli-comparison): Thioredoxin
Organism: Yarrowia lipolytica CLIB122
3 reactions and 5 genes.

reaction | equation | compartment | EC | gene rule | PMID
550: hydrogen peroxide reductase (thioredoxin) | hydrogen peroxide + TRX1 → 2 H2O + TRX1-disulphide | cytoplasm | - | YALI0B15125g and YALI0F01496g | -
551: hydrogen peroxide reductase (thioredoxin) | hydrogen peroxide + TRX1 → 2 H2O + TRX1-disulphide | cytoplasm | - | (YALI0F08195g and YALI0F01496g) or YALI0E23540g | -
552: hydrogen peroxide reductase (thioredoxin) | hydrogen peroxide + TRX1 → 2 H2O + TRX1-disulphide | cytoplasm | - | YALI0E25091g and YALI0F01496g | -